One subsystem of output_orthofinder_from_ec042 (PaulineGHG/aucomana), a genome-scale metabolic model of an organism or community that the file does not name: 4 reactions and 10 genes.

reaction | equation | compartment | EC | gene rule | PMID
fumarate hydratase class I, anaerobic | (S)-malate <-> H2O + fumarate | cytosol | - | (UTI89_C1799) or (UTI89_C1800) or (UTI89_C4715) | -
fumarate reductase | a menaquinol + fumarate <-> a menaquinone + succinate | cytosol | - | (UTI89_C4753) or (UTI89_C4751) or (UTI89_C4752) or (UTI89_C4754) | -
succinyl-CoA synthetase beta chain | succinate + CoA + ATP <-> succinyl-CoA + ADP + phosphate | cytosol | - | UTI89_C0723 | -
NAD-dependent malic enzyme | (S)-malate + NAD+ <-> oxaloacetate + NADH + H+ | cytosol | - | (UTI89_C3667) or (UTI89_C1697) | -

Genes: UTI89_C1799, UTI89_C1800, UTI89_C4715, UTI89_C3667, UTI89_C1697, UTI89_C4753, UTI89_C4751, UTI89_C4752, UTI89_C4754, UTI89_C0723

Subsystem: incomplete reductive TCA cycle